One subsystem of HOT1A3_ProkkaAnnotation_gapfill_model_SEED_model (wosnat/HOT1A3-model), a genome-scale metabolic model of an organism or community that the file does not name: 3 reactions and 4 genes.
The model file names no subsystems; reactions are grouped by the subsystem or pathway that their identifiers have in BiGG, VMH, KEGG or MetaCyc, so a group may be only a fragment of its pathway.

1. 3-Hydroxypropionyl-CoA hydro-lyase, EC 4.2.1.116, 4.2.1.17
   3-Hydroxypropanoyl-CoA <-> H2O + Acrylyl-CoA  (cytosol_0)
   Genes: ACZ81_RS08710 or ACZ81_RS14040

2. L aspartate 1 carboxy lyase beta alanine forming, EC 4.1.1.11, 4.1.1.15
   L-Aspartate + H+ -> CO2 + beta-Alanine  (cytosol_0)
   Genes: ACZ81_RS17835

3. Pantoate beta alanine ligase AMP forming, EC 6.3.2.1
   ATP + beta-Alanine + Pantoate -> PPi + AMP + 2 H+ + PAN  (cytosol_0)
   Genes: ACZ81_RS17830

Genes: ACZ81_RS08710, ACZ81_RS14040, ACZ81_RS17835, ACZ81_RS17830

Subsystem: beta-Alanine metabolism